ecModel_batch (SysBioChalmers/workshops): Arginine and proline metabolism
Organism: Saccharomyces cerevisiae S288C
41 reactions and 18 genes.

- H+ + S-adenosyl-L-methionine + 0.0001634 prot_P21182 -> carbon dioxide + S-adenosylmethioninamine in the cytoplasm. adenosylmethionine decarboxylase (No1), encoded by SPE2 [YOL052C].
- putrescine + S-adenosylmethioninamine + 0.0001462 prot_Q12074 -> 5'-S-methyl-5'-thioadenosine + H+ + spermidine in the cytoplasm. spermidine synthase (No1), encoded by SPE3 [YPR069C].
- S-adenosylmethioninamine + spermidine + 8.6806e-06 prot_Q12455 -> 5'-S-methyl-5'-thioadenosine + H+ + spermine in the cytoplasm. spermine synthase (No1), encoded by SPE4 [YLR146C].
- H2O + oxygen + spermine + 7.1225e-06 prot_P50264 -> 3-aminopropanal + hydrogen peroxide + spermidine in the cytoplasm. poylamine oxidase (No1), encoded by FMS1 [YMR020W].
- acetaldehyde [mitochondrion] + H2O [mitochondrion] + NAD [mitochondrion] + 7.7375e-06 prot_P46367 [cytoplasm] -> acetate [mitochondrion] + 2 H+ [mitochondrion] + NADH [mitochondrion]. aldehyde dehydrogenase (acetylaldehyde, NAD) (No1), encoded by ALD4 [YOR374W].
- acetaldehyde + H2O + NADP(+) -> pmet_r_0175 in the mitochondrion. aldehyde dehydrogenase (acetylaldehyde, NADP) (arm), encoded by ALD5 [YER073W] or ALD4 [YOR374W].
- pmet_r_0175 [mitochondrion] + 7.7375e-06 prot_P40047 [cytoplasm] -> acetate [mitochondrion] + 2 H+ [mitochondrion] + NADPH [mitochondrion]. aldehyde dehydrogenase (acetylaldehyde, NADP) (No1), encoded by ALD5 [YER073W].
- 7.7375e-06 prot_P46367 [cytoplasm] + pmet_r_0175 [mitochondrion] -> acetate [mitochondrion] + 2 H+ [mitochondrion] + NADPH [mitochondrion]. aldehyde dehydrogenase (acetylaldehyde, NADP) (No2), encoded by ALD4 [YOR374W].
- H2O [mitochondrion] + indol-3-ylacetaldehyde [mitochondrion] + NAD [mitochondrion] + 3.9085e-06 prot_P46367 [cytoplasm] -> 2 H+ [mitochondrion] + indole-3-acetate [mitochondrion] + NADH [mitochondrion]. aldehyde dehydrogenase (indole-3-acetaldehyde, NAD) (No1), encoded by ALD4 [YOR374W].
- H2O + indol-3-ylacetaldehyde + NADP(+) -> pmet_r_0178 in the mitochondrion. aldehyde dehydrogenase (indole-3-acetaldehyde, NADP) (arm), encoded by ALD5 [YER073W] or ALD4 [YOR374W].
- 3.9085e-06 prot_P40047 [cytoplasm] + pmet_r_0178 [mitochondrion] -> 2 H+ [mitochondrion] + indole-3-acetate [mitochondrion] + NADPH [mitochondrion]. aldehyde dehydrogenase (indole-3-acetaldehyde, NADP) (No1), encoded by ALD5 [YER073W].
- 3.9085e-06 prot_P46367 [cytoplasm] + pmet_r_0178 [mitochondrion] -> 2 H+ [mitochondrion] + indole-3-acetate [mitochondrion] + NADPH [mitochondrion]. aldehyde dehydrogenase (indole-3-acetaldehyde, NADP) (No2), encoded by ALD4 [YOR374W].
- 4-aminobutanal [mitochondrion] + H2O [mitochondrion] + NAD [mitochondrion] + 3.9085e-06 prot_P46367 [cytoplasm] -> gamma-aminobutyrate [mitochondrion] + 2 H+ [mitochondrion] + NADH [mitochondrion]. Aminobutyraldehyde dehydrogenase (No1), encoded by ALD4 [YOR374W].
- H2O + L-arginine + 0.0010288 prot_P00812 -> ornithine + urea in the cytoplasm. arginase (No1), encoded by CAR1 [YPL111W].
- H+ + ornithine + 6.6138e-05 prot_P08432 -> carbon dioxide + putrescine in the cytoplasm. ornithine decarboxylase (No1), encoded by SPE1 [YKL184W].
- 2-oxoglutarate + ornithine + 2.8534e-06 prot_P07991 -> L-glutamate + L-glutamic 5-semialdehyde in the cytoplasm. ornithine transaminase (No1), encoded by CAR2 [YLR438W].
- ATP + L-glutamate + 2.4123e-05 prot_P32264 -> ADP + L-gamma-glutamyl phosphate in the cytoplasm. glutamate 5-kinase (No1), encoded by PRO1 [YDR300C].
- H+ + L-gamma-glutamyl phosphate + NADPH + 3.1271e-06 prot_P54885 -> L-glutamic 5-semialdehyde + NADP(+) + phosphate in the cytoplasm. glutamate-5-semialdehyde dehydrogenase (No1), encoded by PRO2 [YOR323C].
- acetaldehyde + H2O + NADP(+) + 1.2626e-05 prot_P54115 -> acetate + 2 H+ + NADPH in the cytoplasm. aldehyde dehydrogenase (acetaldehyde, NADP) (No1), encoded by ALD6 [YPL061W].
- H2O + indol-3-ylacetaldehyde + NADP(+) + 1.2626e-05 prot_P54115 -> 2 H+ + indole-3-acetate + NADPH in the cytoplasm. aldehyde dehydrogenase (indole-3-acetaldehyde, NADP) (No1), encoded by ALD6 [YPL061W].
- L-glutamate + oxaloacetate + 4.8393e-07 prot_P23542 -> 2-oxoglutarate + L-aspartate in the cytoplasm. aspartate transaminase (reversible) (No1), encoded by AAT2 [YLR027C].
- 2-oxoglutarate + L-aspartate + 8.6266e-07 prot_P23542 -> L-glutamate + oxaloacetate in the cytoplasm. aspartate transaminase (No1), encoded by AAT2 [YLR027C].
- 2-oxoglutarate + erythro-4-hydroxy-L-glutamic acid + 8.6266e-07 prot_P23542 -> 4-hydroxy-2-oxoglutarate + L-glutamate in the cytoplasm. L-erythro-4-hydroxyglutamate:2-oxoglutarate aminotransferase (No1), encoded by AAT2 [YLR027C].
- cytosine + H+ + H2O + 1.634e-06 prot_Q12178 -> ammonium + uracil in the cytoplasm. cytosine deaminase (No1), encoded by FCY1 [YPR062W].
- 1-pyrroline-3-hydroxy-5-carboxylic acid + 2 H+ + NADPH + 4.0026e-07 prot_P32263 -> L-proline + NADP(+) in the cytoplasm. L-hydroxyproline reductase (NADP) (No1), encoded by PRO3 [YER023W].
- H2O + N(1)-acetylspermine + oxygen + 7.1225e-06 prot_P50264 -> 3-aminopropanal + hydrogen peroxide + N(1)-acetylspermidine in the cytoplasm. poylamine oxidase (No1), encoded by FMS1 [YMR020W].
- H2O + N(1)-acetylspermidine + oxygen + 7.1225e-06 prot_P50264 -> 3-aminopropanal + hydrogen peroxide + N-acetylputrescine in the cytoplasm. polyamine oxidase (No1), encoded by FMS1 [YMR020W].
- FAD [mitochondrion] + L-proline [mitochondrion] + 8.2919e-06 prot_P09368 [cytoplasm] -> 1-pyrroline-5-carboxylate [mitochondrion] + FADH2 [mitochondrion]. proline oxidase (NAD) (No1), encoded by PUT1 [YLR142W].
- 1-pyrroline-5-carboxylate [mitochondrion] + 2 H2O [mitochondrion] + NAD [mitochondrion] + 0.00018519 prot_P07275 [cytoplasm] -> H+ [mitochondrion] + L-glutamate [mitochondrion] + NADH [mitochondrion]. 1-pyrroline-5-carboxylate dehydrogenase (No1), encoded by PUT2 [YHR037W].
- L-glutamate [mitochondrion] + oxaloacetate [mitochondrion] + 4.8393e-07 prot_Q01802 [cytoplasm] -> 2-oxoglutarate [mitochondrion] + L-aspartate [mitochondrion]. aspartate transaminase (No1), encoded by AAT1 [YKL106W].
- 2-oxoglutarate [mitochondrion] + erythro-4-hydroxy-L-glutamic acid [mitochondrion] + 8.6266e-07 prot_Q01802 [cytoplasm] -> 4-hydroxy-2-oxoglutarate [mitochondrion] + L-glutamate [mitochondrion]. L-erythro-4-hydroxyglutamate:2-oxoglutarate aminotransferase (No1), encoded by AAT1 [YKL106W].
- H+ [mitochondrion] + L-glutamate [mitochondrion] + NADH [mitochondrion] + 0.00018519 prot_P07275 [cytoplasm] -> 1-pyrroline-5-carboxylate [mitochondrion] + 2 H2O [mitochondrion] + NAD [mitochondrion]. 1-pyrroline-5-carboxylate dehydrogenase (reversible) (No1), encoded by PUT2 [YHR037W].
- 1-pyrroline-5-carboxylate + 2 H+ + NADPH + 4.0026e-07 prot_P32263 -> L-proline + NADP(+) in the cytoplasm. pyrroline-5-carboxylate reductase (No1), encoded by PRO3 [YER023W].
- 2-oxoglutarate [peroxisome] + L-aspartate [peroxisome] + 8.6266e-07 prot_P23542 [cytoplasm] -> L-glutamate [peroxisome] + oxaloacetate [peroxisome]. aspartate transaminase (No1), encoded by AAT2 [YLR027C].
- 3-(4-hydroxyphenyl)pyruvate [peroxisome] + L-glutamate [peroxisome] + 4.1459e-07 prot_P23542 [cytoplasm] -> 2-oxoglutarate [peroxisome] + L-tyrosine [peroxisome]. tyrosine transaminase (No1), encoded by AAT2 [YLR027C].
- 2-oxoglutarate [peroxisome] + erythro-4-hydroxy-L-glutamic acid [peroxisome] + 8.6266e-07 prot_P23542 [cytoplasm] -> 4-hydroxy-2-oxoglutarate [peroxisome] + L-glutamate [peroxisome]. L-erythro-4-hydroxyglutamate:2-oxoglutarate aminotransferase (No1), encoded by AAT2 [YLR027C].
- L-glutamate [peroxisome] + oxaloacetate [peroxisome] + 4.8393e-07 prot_P23542 [cytoplasm] -> 2-oxoglutarate [peroxisome] + L-aspartate [peroxisome]. aspartate transaminase (reversible) (No1), encoded by AAT2 [YLR027C].
- 1-pyrroline-3-hydroxy-5-carboxylic acid [mitochondrion] + 2 H2O [mitochondrion] + NAD [mitochondrion] + 0.00018519 prot_P07275 [cytoplasm] -> erythro-4-hydroxy-L-glutamic acid [mitochondrion] + H+ [mitochondrion] + NADH [mitochondrion]. L-1-pyrroline-3-hydroxy-5-carboxylate dehydrogenase (No1), encoded by PUT2 [YHR037W].
- erythro-4-hydroxy-L-glutamic acid [mitochondrion] + H+ [mitochondrion] + NADH [mitochondrion] + 0.00018519 prot_P07275 [cytoplasm] -> 1-pyrroline-3-hydroxy-5-carboxylic acid [mitochondrion] + 2 H2O [mitochondrion] + NAD [mitochondrion]. L-1-pyrroline-3-hydroxy-5-carboxylate dehydrogenase (reversible) (No1), encoded by PUT2 [YHR037W].
- erythro-4-hydroxy-L-glutamic acid [mitochondrion] + 2 H+ [mitochondrion] + NADH [mitochondrion] + 0.00018519 prot_P07275 [cytoplasm] -> H2O [mitochondrion] + L-4-hydroxyglutamic semialdehyde [mitochondrion] + NAD [mitochondrion]. L-4-hydroxyglutamate semialdehyde dehydrogenase (reversible) (No1), encoded by PUT2 [YHR037W].
- H2O [mitochondrion] + L-4-hydroxyglutamic semialdehyde [mitochondrion] + NAD [mitochondrion] + 0.00018519 prot_P07275 [cytoplasm] -> erythro-4-hydroxy-L-glutamic acid [mitochondrion] + 2 H+ [mitochondrion] + NADH [mitochondrion]. L-4-hydroxyglutamate semialdehyde dehydrogenase (No1), encoded by PUT2 [YHR037W].

Genes: PUT2, SPE2, ALD6, ALD4, ALD5, CAR1, AAT2, AAT1, FCY1, PRO1, PRO2, PRO3, SPE1, CAR2, FMS1, PUT1, SPE3, SPE4